One subsystem of AGORA2 Bacillus thuringiensis serovar tochigiensis BGSC 4Y1, a genome-scale metabolic model of Bacillus thuringiensis serovar tochigiensis BGSC 4Y1, version 2.01: 20 reactions and 7 genes.

1. Alpha-Amylase, Extracellular (Strch1 -> Strch2)
   8 Water + starch, structure 1 (1,6-{7[1,4-Glc], 4[1,4-Glc]}) => 8 D-glucose + starch, structure 2 (1,6-{2[1,4-Glc], [1,4-Glc]})  (extracellular space)

2. Oligo-1, 6-Glucosidase (Strch2 ->Strch3), Extracellular
   Water + starch, structure 2 (1,6-{2[1,4-Glc], [1,4-Glc]}) => D-glucose + Maltose  (extracellular space)

3. Alpha-Amylase, Extracellular (Glygn2 -> Glygn4)
   glycogen, structure 2 (glycogenin-1,6-{7[1,4-Glc], 4[1,4-Glc]}) + 8 Water => 8 D-glucose + glycogen, structure 4 (glycogenin-1,6-{2[1,4-Glc], [1,4-Glc]})  (extracellular space)

4. Oligo-1, 6-Glucosidase (Glygn4 -> Glygn5), Extracellular
   glycogen, structure 4 (glycogenin-1,6-{2[1,4-Glc], [1,4-Glc]}) + Water => D-glucose + glycogen, structure 5 (glycogenin-2[1,4-Glc])  (extracellular space)

5. Glucoamylase, Extracellular (Glygn5 -> Malt)
   glycogen, structure 5 (glycogenin-2[1,4-Glc]) + Water => Tyr-194 of apo-glycogenin protein (primer for glycogen synthesis) + Maltose  (extracellular space)

6. Maltodextrin glucosidase (dextrin), EC 3.2.1.20
   Dextrin + 5 Water => 6 D-glucose  (cytosol)
   Genes: BTHUR0001_RS19560

7. glycogen synthase (ADPGlc), EC 2.4.1.21
   ADP alpha-D-glucoside(2-) => ADP + Glycogen + proton  (cytosol)
   Genes: BTHUR0001_RS24105

8. glycogen phosphorylase
   Glycogen + hydrogenphosphate => D-Glucose 1-phosphate  (cytosol)
   Genes: BTHUR0001_RS24110

9. Glucose-1-phosphate cytidylyltransferase (EC 2.7.7.33)
   CTP + D-Glucose 1-phosphate + proton <=> CDPglucose + Diphosphate  (cytosol)
   Genes: BTHUR0001_RS15855

10. Isomaltose 6-alpha-D-glucanohydrolase, EC 3.2.1.10
   Water + Isomaltose, Brachiose => 2 D-glucose  (cytosol)
   Genes: BTHUR0001_RS19560

11. maltose-6-phosphate hydrolase, EC 3.2.1.122
   Water + Maltose 6-phosphate => D-Glucose 6-phosphate + D-glucose  (cytosol)

12. Maltodextrin glucosidase (maltoheptaose), EC 3.2.1.1
   Water + maltoheptaose => D-glucose + Maltohexaose  (cytosol)
   Genes: BTHUR0001_RS19560

13. Maltodextrin glucosidase (maltohexaose), EC 3.2.1.1
   Water + Maltohexaose => D-glucose + maltopentaose  (cytosol)
   Genes: BTHUR0001_RS19560

14. Maltodextrin glucosidase (maltopentaose), EC 3.2.1.1
   Water + maltopentaose => D-glucose + Maltotetraose  (cytosol)
   Genes: BTHUR0001_RS19560

15. Maltodextrin glucosidase (maltotetraose), EC 3.2.1.1
   Water + Maltotetraose => D-glucose + maltotriose  (cytosol)
   Genes: BTHUR0001_RS19560

16. Maltodextrin Glucosidase (Maltotriose), EC 3.2.1.20
   Water + maltotriose => D-glucose + Maltose  (cytosol)
   Genes: BTHUR0001_RS19560

17. 4-alpha-D-glucosyltransferase (dephosphorylating), irreversible, EC 2.7.7.33
   Maltose + 2 hydrogenphosphate => 2 D-Glucose 1-phosphate + Water  (cytosol)

18. Alpha-Glucosidase, EC 3.2.1.20
   Water + Maltose => 2 D-glucose  (cytosol)
   Genes: BTHUR0001_RS19560 or BTHUR0001_RS01900

19. maltose O-acetyltransferase, EC 2.3.1.79
   Acetyl-CoA + Maltose <=> Acetyl-maltose + Coenzyme A  (cytosol)
   Genes: BTHUR0001_RS15965

20. trehalose-6-phosphate hydrolase, EC 3.2.1.93
   Water + alpha,alpha-Trehalose 6-phosphate => D-Glucose 6-phosphate + D-glucose  (cytosol)
   Genes: BTHUR0001_RS03005

Genes: BTHUR0001_RS19560, BTHUR0001_RS15855, BTHUR0001_RS24110, BTHUR0001_RS24105, BTHUR0001_RS01900, BTHUR0001_RS15965, BTHUR0001_RS03005

Subsystem: Starch and sucrose metabolism